Chloroalkane and chloroalkene degradation in Streptococcus thermophilus JIM 8232
Subsystem of Path2Models BMID000000142727, a genome-scale metabolic model of Streptococcus thermophilus JIM 8232. It holds 2 reactions and 4 genes.
The model assigns no subsystems; reactions are grouped by the KEGG pathway of their KEGG reaction, so a group may be only a fragment of its pathway. Arrows are two-way because the pipeline did not curate directions.

reaction | equation | compartment | EC | gene rule | PMID
MNXR15972_i: trans-3-Chloro-2-propene-1-ol:NAD+ oxidoreductase | H(+) + NADH(2-) + trans-3-Chloroallyl aldehyde <-> 3-chloroprop-2-en-1-ol + NAD(+) | intracellular | 1.1.1.1 | STH8232_1072 or STH8232_2167 or STH8232_2168 or STH8232_2171 | -
MNXR15973_i: cis-3-chloro-2-propene-1-ol:NAD+ oxidoreductase | H(+) + NADH(2-) + cis-3-Chloroallyl aldehyde <-> cis-3-chloroprop-2-en-1-ol + NAD(+) | intracellular | 1.1.1.1 | STH8232_1072 or STH8232_2167 or STH8232_2168 or STH8232_2171 | -